superpathway of purine nucleotides de novo biosynthesis II in Zea mays
Subsystem of Evidenced-Zma-Model_SEED_model (cropsinsilico/tissue-specific-FBA-models), a genome-scale metabolic model of Zea mays. It holds 4 reactions and 6 genes.
The model file names no subsystems; reactions are grouped by the subsystem or pathway that their identifiers have in BiGG, VMH, KEGG or MetaCyc, so a group may be only a fragment of its pathway.

1. glycinamide ribonucleotide transformylase (rxn04783_c0), EC 2.1.2.-
   ATP + Formate + GAR ⇌ ADP + Phosphate + N-Formyl-GAR + H+  (cytosol_0)
   Genes: GRMZM2G155626_T01.CDS

2. RXN0-746 (rxn26474_c0)
   Reduced-flavodoxins + GTP + 2 H+ → H2O + dGTP + Oxidized-flavodoxins  (cytosol_0)
   Genes: unknown gene

3. ADPREDUCT-RXN (rxn19077_c0), EC 1.17.4.1
   ADP + Red-Thioredoxin + 2 H+ → H2O + Ox-Thioredoxin + dADP  (cytosol_0)
   Genes: GRMZM2G304362_T01.CDS or GRMZM2G155546_T01.CDS or GRMZM2G323679_T01.CDS or GRMZM2G060163_T01.CDS or GRMZM2G340527_T01.CDS

4. GDPREDUCT-RXN (rxn19771_c0), EC 1.17.4.1
   H2O + Ox-Thioredoxin + dGDP ⇌ Red-Thioredoxin + GDP + 2 H+  (cytosol_0)
   Genes: GRMZM2G304362_T01.CDS or GRMZM2G155546_T01.CDS or GRMZM2G323679_T01.CDS or GRMZM2G060163_T01.CDS or GRMZM2G340527_T01.CDS

Genes: GRMZM2G155626_T01.CDS, GRMZM2G304362_T01.CDS, GRMZM2G155546_T01.CDS, GRMZM2G323679_T01.CDS, GRMZM2G060163_T01.CDS, GRMZM2G340527_T01.CDS